Glutamate metabolism in Pseudomonas aeruginosa UCBPP PA14
Subsystem of AGORA2 Pseudomonas aeruginosa UCBPP PA14, a genome-scale metabolic model of Pseudomonas aeruginosa UCBPP PA14, version 2.01. It holds 15 reactions and 18 genes.
Reactions are grouped by the subsystem they have in other AGORA2 strains.

reaction | equation | compartment | EC | gene rule | PMID
GLNAH: D-Glutamine amidohydrolase | D-glutamine + H2O ⇌ D-Glutamate + Ammonium | cytoplasm | - | WP_003140227.1 | -
GLUHL: D-Glutamate hydro-lyase (cyclizing) | D-Glutamate ⇌ 5-Oxo-D-proline + H2O | cytoplasm | - | PA14_RS09425 | -
GLUOOR: D-Glutamate(D-aspartate):oxygen oxidoreductase (deaminating) | D-Glutamate + H2O + O2 → 2-Oxoglutarate + Hydrogen peroxide + Ammonium | cytoplasm | - | WP_003139201.1 | -
ABTA: 4-aminobutyrate transaminase | 4-Aminobutanoate + 2-Oxoglutarate → L-glutamate + Succinic semialdehyde | cytoplasm | 2.6.1.19 | PA14_RS01430 | -
ALATA_L: L-Alanine Transaminase | 2-Oxoglutarate + L-alanine ⇌ L-glutamate + Pyruvate | cytoplasm | 2.6.1.2 | 208963.12.2231.peg | -
G1PT: ATP:L-glutamate 1-phosphotransferase | ATP + L-glutamate + H+ ⇌ ADP + L-Glutamyl 1-phosphate | cytoplasm | - | PA14_RS02880 or WP_003084960.1 | -
GLNS: Glutamine Synthetase | ATP + L-glutamate + Ammonium → ADP + L-glutamine + H+ + phosphate | cytoplasm | 6.3.1.2 | 208963.12.5550_18.peg | -
GLUN: glutaminase | L-glutamine + H2O → L-glutamate + Ammonium | cytoplasm | 1.4.1.13, 1.4.7.1, 3.5.1.2, 3.5.1.38, 4.3.3.6, 6.3.4.2, 6.3.5.2, 6.3.5.4, 6.3.5.5 | 208963.12.3552.peg | -
GLUDC: Glutamate Decarboxylase | L-glutamate + H+ → 4-Aminobutanoate + CO2 | cytoplasm | 4.1.1.15 | WP_003095365.1 | -
GLUDxi: glutamate dehydrogenase (NAD) | L-glutamate + H2O + NAD+ → 2-Oxoglutarate + H+ + NADH + Ammonium | cytoplasm | 1.4.1.4 | 208963.12.1983_7.peg | -
GLUOX: L-Glutamate:NADP+ oxidoreductase (transaminating) | 2 L-glutamate + NADP+ ⇌ 2-Oxoglutarate + L-glutamine + H+ + NADPH | cytoplasm | 1.4.1.13 | PA14_RS27160 and (PA14_RS27165 or PA14_RS04595) | -
GLUSx: glutamate synthase (NADH2) | 2-Oxoglutarate + L-glutamine + H+ + NADH → 2 L-glutamate + NAD+ | cytoplasm | 1.4.1.13 | 208963.12.5461_2.peg or 208963.12.5462_1.peg | -
GLUR: glutamate racemase | D-Glutamate ⇌ L-glutamate | cytoplasm | 5.1.1.3 | 208963.12.5063.peg | -
P5CD: 1-pyrroline-5-carboxylate dehydrogenase | 1-Pyrroline-5-carboxylate + 2 H2O + NAD+ → L-glutamate + H+ + NADH | cytoplasm | 1.5.1.12 | PA14_RS22050 | -
PUTA3: 1-pyrroline-5-carboxylate dehydrogenase | L-Glutamate 5-semialdehyde + H2O + NAD+ → L-glutamate + 2 H+ + NADH | cytoplasm | 1.5.1.12 | PA14_RS22050 | -

Genes: PA14_RS01430, 208963.12.2231.peg, PA14_RS02880, WP_003084960.1, WP_003140227.1, 208963.12.5550_18.peg, WP_003095365.1, 208963.12.1983_7.peg, PA14_RS09425, 208963.12.3552.peg, WP_003139201.1, PA14_RS27160, PA14_RS27165, PA14_RS04595, 208963.12.5063.peg, 208963.12.5461_2.peg, 208963.12.5462_1.peg, PA14_RS22050